GCA_001025215.1 (dienerlab/2026_strain_course): pyruvate fermentation to acetate II
Organism: an organism or community that the file does not name
4 reactions and 4 genes.

reaction | equation | compartment | EC | gene rule | PMID
pyruvate:NAD+ 2-oxidoreductase (CoA-acetylating) | Pyruvate + NAD + CoA -> CO2 + NADH + Acetyl-CoA | cytosol | 1.8.1.4 | AP012330_1_1051 | -
acetyl-CoA:phosphate acetyltransferase | Phosphate + Acetyl-CoA <-> CoA + Acetylphosphate | cytosol | 2.3.1.8 | AP012330_1_775 | -
ATP:acetate phosphotransferase | ATP + Acetate <-> ADP + Acetylphosphate | cytosol | 2.7.2.1 | AP012330_1_569 or AP012330_1_776 | -
ATP:propanoate phosphotransferase | ATP + Propionate <-> ADP + Propionyl phosphate | cytosol | 2.7.2.15, 2.7.2.1 | AP012330_1_569 or AP012330_1_776 | -